iBWG_1329 (pascalaldo/bigg_models_data): Inorganic Ion Transport and Metabolism
Organism: an organism or community that the file does not name
117 reactions and 79 genes.
The model file names no subsystems; reactions are grouped by the subsystem or pathway that their identifiers have in BiGG, VMH, KEGG or MetaCyc, so a group may be only a fragment of its pathway.

- silver [cytosol] + H+ [extracellular space] => silver [extracellular space] + H+ [cytosol]. silver transport out via proton antiport, encoded by BWG_0443 and BWG_0444 and BWG_0445 and BWG_0446.
- 2 Aerobactin + FADH2 => 2 aerobactin minus Fe3 + FAD + 2 Fe2+ + 2 H+ in the cytosol. aerobactin reductase, no gene assigned.
- aerobactin minus Fe3 [cytosol] + H+ [periplasm] => aerobactin minus Fe3 [periplasm] + H+ [cytosol]. aerobactin secretion (to periplasm), no gene assigned.
- Fe2+ [cytosol] + H+ [periplasm] => Fe2+ [periplasm] + H+ [cytosol]. iron (Fe+2) transport out via proton antiport (periplasm), encoded by BWG_3584.
- ATP [cytosol] + Fe2+ [periplasm] + H2O [cytosol] => ADP [cytosol] + Fe2+ [cytosol] + H+ [cytosol] + Phosphate [cytosol]. iron (II) transport via ABC system (periplasm), encoded by BWG_3100.
- Fe2+ [periplasm] + H+ [periplasm] => Fe2+ [cytosol] + H+ [cytosol]. iron (II) transport in via proton symport (periplasm), encoded by BWG_2159.
- Fe2+ [periplasm] => Fe2+ [cytosol]. iron (+2) transport in via permease (no H+), encoded by BWG_2752.
- 4 Fe2+ + 4 H+ + O2 => 4 Fe3+ + 2 H2O in the periplasm. ferroxidase (EC 1.16.3.1), encoded by BWG_0116.
- ATP [cytosol] + Fe3+ [periplasm] + H2O [cytosol] => ADP [cytosol] + Fe3+ [cytosol] + H+ [cytosol] + Phosphate [cytosol]. iron (III) transport via ABC system (periplasm to cytoplasm) (EC 3.6.3.30), no gene assigned.
- 2 Aerobactin + Reduced FMN => 2 aerobactin minus Fe3 + 2 Fe2+ + FMN + 2 H+ in the cytosol. aerobactin reductase, no gene assigned.
- 2 Aerobactin + Reduced riboflavin => 2 aerobactin minus Fe3 + 2 Fe2+ + 2 H+ + Riboflavin in the cytosol. aerobactin reductase, no gene assigned.
- aerobactin minus Fe3 + Fe3+ => Aerobactin in the extracellular space. aerobactin Fe-loading reaction (spontaneous), spontaneous (no gene).
- Calcium [cytosol] + H+ [periplasm] => Calcium [periplasm] + H+ [cytosol]. calcium (Ca+2) transport out via proton antiport (periplasm), encoded by BWG_1044.
- Calcium [cytosol] + Sodium [periplasm] <=> Calcium [periplasm] + Sodium [cytosol]. calcium / sodium antiporter (1:1), encoded by BWG_2898.
- 2 Chloride [periplasm] + H+ [cytosol] => 2 Chloride [cytosol] + H+ [periplasm]. chloride transport out via proton antiport (2:1) (periplasm), encoded by BWG_0148 or BWG_1406.
- 2 coprogen + FADH2 => 2 coprogen unloaded (no Fe(III)) + FAD + 2 Fe2+ + 2 H+ in the cytosol. coprogen(Fe(III)) reductase, no gene assigned.
- coprogen unloaded (no Fe(III)) [cytosol] + H+ [periplasm] => coprogen unloaded (no Fe(III)) [periplasm] + H+ [cytosol]. coprogen unloaded secretion, no gene assigned.
- coprogen unloaded (no Fe(III)) [periplasm] + H+ [periplasm] => coprogen unloaded (no Fe(III)) [extracellular space] + H+ [cytosol]. coprogen unloaded secretion (extracellular), no gene assigned.
- coprogen unloaded (no Fe(III)) + Fe3+ => coprogen in the extracellular space. coprogen Fe-loading reaction (spontaneaous), spontaneous (no gene).
- 2 coprogen + Reduced FMN => 2 coprogen unloaded (no Fe(III)) + 2 Fe2+ + FMN + 2 H+ in the cytosol. coprogen(Fe(III)) reductase, no gene assigned.
- 2 coprogen + Reduced riboflavin => 2 coprogen unloaded (no Fe(III)) + 2 Fe2+ + 2 H+ + Riboflavin in the cytosol. coprogen(Fe(III)) reductase, no gene assigned.
- ATP [cytosol] + Cu+ [cytosol] + H2O [cytosol] => ADP [cytosol] + Cu+ [periplasm] + H+ [cytosol] + Phosphate [cytosol]. Copper (Cu +1) ABC transporter (periplasm) (EC 3.6.3.54), encoded by BWG_0365.
- 4 Cu+ + 4 H+ + O2 => 4 Cu2+ + 2 H2O in the periplasm. Cuprous Oxidase (Cu+1) (EC 1.16.3), encoded by BWG_0116.
- Cu2+ [periplasm] => Cu2+ [cytosol]. copper transport in via permease (no H+), encoded by BWG_2752.
- ATP [cytosol] + Cu2+ [cytosol] + H2O [cytosol] => ADP [cytosol] + Cu2+ [periplasm] + H+ [cytosol] + Phosphate [cytosol]. Copper (Cu+2) ABC transporter (periplasm) (EC 3.6.3, 3.6.3.4), encoded by BWG_3160.
- Hydrogen cyanide + Thiosulfate => H+ + Sulfite + Thiocyanate in the periplasm. Cyanide sulfurtransferase (periplasmic) (EC 2.8.1.1), encoded by BWG_1140.
- Reduced FMN + Isethionic acid + O2 => FMN + Glycolaldehyde + H2O + H+ + Sulfite in the cytosol. FMNH2-dependent monooxygenase (EC 1.14.14.5), encoded by BWG_0787.
- Reduced FMN + methanesulfonate + O2 => Formaldehyde + FMN + H2O + H+ + Sulfite in the cytosol. FMNH2-dependent monooxygenase (methanesulfonate) (EC 1.14.14.34, 1.14.14.5, 1.14.14.), encoded by BWG_0787.
- ethanesulfonate + Reduced FMN + O2 => Acetaldehyde + FMN + H2O + H+ + Sulfite in the cytosol. FMNH2-dependent monooxygenase (ethanesulfonate), encoded by BWG_0787.
- butanesulfonate + Reduced FMN + O2 => Butanal + FMN + H2O + H+ + Sulfite in the cytosol. FMNH2-dependent monooxygenase (butanesulfonate) (EC 1.14.14.5), encoded by BWG_0787.
- Reduced FMN + O2 + sulfoacetate => FMN + Glyoxylate + H2O + H+ + Sulfite in the cytosol. FMNH2-dependent monooxygenase (sulfoacetate), encoded by BWG_0787.
- ATP [cytosol] + Fe(III)dicitrate [periplasm] + H2O [cytosol] => ADP [cytosol] + 2 Citrate [cytosol] + Fe3+ [cytosol] + H+ [cytosol] + Phosphate [cytosol]. iron transport from ferric-dicitrate via ABC system (periplasm), encoded by BWG_3987 and BWG_3986 and BWG_3985 and BWG_3984.
- ATP [cytosol] + ferric 2,3-dihydroxybenzoylserine [periplasm] + H2O [cytosol] => ADP [cytosol] + ferric 2,3-dihydroxybenzoylserine [cytosol] + H+ [cytosol] + Phosphate [cytosol]. ferric 2,3-dihydroxybenzoylserine transport via ABC system (periplasm), encoded by BWG_0465 and BWG_0461 and BWG_0463 and BWG_0462.
- ferric 2,3-dihydroxybenzoylserine => 2,3-dihydroxybenzoylserine + Fe3+ in the cytosol. release of Fe(III) from ferric 2,3-dihydroxybenzoylserine, no gene assigned.
- ATP [cytosol] + Fe(III)hydroxamate [periplasm] + H2O [cytosol] => ADP [cytosol] + Fe(III)hydroxamate [cytosol] + H+ [cytosol] + Phosphate [cytosol]. ferric-dicitrate transport via ABC system (periplasm), encoded by BWG_0146 and BWG_0144 and BWG_0145.
- FADH2 + 2 Fe(III)hydroxamate => FAD + 2 Fe2+ + 2 Fe(III)hydoxamate, unloaded + 2 H+ in the cytosol. Fe(III)hydroxamate reductase, no gene assigned.
- Fe(III)hydoxamate, unloaded [cytosol] + H+ [periplasm] => Fe(III)hydoxamate, unloaded [periplasm] + H+ [cytosol]. Fe(III)hydroxamate unloaded secretion, no gene assigned.
- Fe(III)hydoxamate, unloaded [periplasm] + H+ [periplasm] => Fe(III)hydoxamate, unloaded [extracellular space] + H+ [cytosol]. Fe(III)hydroxamate unloaded secretion (extracellular), no gene assigned.
- Fe3+ + Fe(III)hydoxamate, unloaded => Fe(III)hydroxamate in the extracellular space. Fe(III) hydroxamate Fe-loading reaction (spontaneaous), spontaneous (no gene).
- 2 Fe(III)hydroxamate + Reduced FMN => 2 Fe2+ + 2 Fe(III)hydoxamate, unloaded + FMN + 2 H+ in the cytosol. Fe(III)hydroxamate reductase, no gene assigned.
- 2 Fe(III)hydroxamate + Reduced riboflavin => 2 Fe2+ + 2 Fe(III)hydoxamate, unloaded + 2 H+ + Riboflavin in the cytosol. Fe(III)hydroxamate reductase, no gene assigned.
- ATP [cytosol] + Ferrichrome [periplasm] + H2O [cytosol] => ADP [cytosol] + Ferrichrome [cytosol] + H+ [cytosol] + Phosphate [cytosol]. ferrichrome transport via ABC system (periplasm) (EC 3.6.3.34), encoded by BWG_0146 and BWG_0144 and BWG_0145.
- FADH2 + 2 Ferrichrome => FAD + 2 Fe2+ + 2 Ferrichrome minus Fe(III) + 2 H+ in the cytosol. Ferrichrome reductase, no gene assigned.
- Ferrichrome minus Fe(III) [cytosol] + H+ [periplasm] => Ferrichrome minus Fe(III) [periplasm] + H+ [cytosol]. ferrichrome (minus Fe) secretion (to periplasm), no gene assigned.
- Ferrichrome minus Fe(III) [periplasm] + H+ [periplasm] => Ferrichrome minus Fe(III) [extracellular space] + H+ [cytosol]. ferrichrome (minus Fe) secretion (to extracellular), no gene assigned.
- Fe3+ + Ferrichrome minus Fe(III) => Ferrichrome in the extracellular space. ferrichrome Fe(III)-loading reaction (spontaneous), spontaneous (no gene).
- 2 Ferrichrome + Reduced FMN => 2 Fe2+ + 2 Ferrichrome minus Fe(III) + FMN + 2 H+ in the cytosol. Ferrichrome reductase, no gene assigned.
- 2 Ferrichrome + Reduced riboflavin => 2 Fe2+ + 2 Ferrichrome minus Fe(III) + 2 H+ + Riboflavin in the cytosol. Ferrichrome reductase, no gene assigned.
- ATP [cytosol] + Fe-enterobactin [periplasm] + H2O [cytosol] => ADP [cytosol] + Fe-enterobactin [cytosol] + H+ [cytosol] + Phosphate [cytosol]. Fe-enterobactin transport via ABC system (periplasm) (EC 3.6.3.34), encoded by BWG_0465 and BWG_0461 and BWG_0463 and BWG_0462.
- Fe-enterobactin + 3 H2O => 3 2,3-dihydroxybenzoylserine + Fe3+ + 3 H+ in the cytosol. Enterochelin Esterase (Fe containing), encoded by BWG_0457.
- FADH2 + 2 Fe-enterobactin => 2 Enterochelin + FAD + 2 Fe2+ + 2 H+ in the cytosol. Fe-enterobactin reduction (Fe(III)-unloading), no gene assigned.
- Enterochelin + 3 H2O => 3 2,3-dihydroxybenzoylserine + 3 H+ in the cytosol. Enterochelin Esterase (EC 3.1.1), encoded by BWG_0457.
- Enterochelin + H2O => 2-3-dihydroxybenzoylserine trimer in the cytosol. enterobactin hydrolase, encoded by BWG_0457.
- 2 Fe-enterobactin + Reduced FMN => 2 Enterochelin + 2 Fe2+ + FMN + 2 H+ in the cytosol. Fe-enterobactin reduction (Fe(III)-unloading), no gene assigned.
- 2 Fe-enterobactin + Reduced riboflavin => 2 Enterochelin + 2 Fe2+ + 2 H+ + Riboflavin in the cytosol. Fe-enterobactin reduction (Fe(III)-unloading), no gene assigned.
- Enterochelin [periplasm] + H+ [periplasm] => Enterochelin [extracellular space] + H+ [cytosol]. enterochelin transport (secretion periplasm), encoded by BWG_2748.
- Enterochelin + Fe3+ => Fe-enterobactin in the extracellular space. enterobactin Fe(III) binding (spontaneous), spontaneous (no gene).
- ATP [cytosol] + ferroxamine [periplasm] + H2O [cytosol] => ADP [cytosol] + ferroxamine [cytosol] + H+ [cytosol] + Phosphate [cytosol]. ferroxamine transport via ABC system (periplasm), encoded by BWG_0146 and BWG_0144 and BWG_0145.
- FADH2 + 2 ferroxamine => FAD + 2 Fe2+ + 2 ferroxamine minus Fe(3) + 2 H+ in the cytosol. ferroxamine reductase, encoded by BWG_4060.
- ferroxamine minus Fe(3) [cytosol] + H+ [periplasm] => ferroxamine minus Fe(3) [periplasm] + H+ [cytosol]. ferroxamine (minus Fe3) secretion (to periplasm), no gene assigned.
- ferroxamine minus Fe(3) [periplasm] + H+ [periplasm] => ferroxamine minus Fe(3) [extracellular space] + H+ [cytosol]. ferroxamine (minus Fe3) secretion (to extracellular), no gene assigned.
- Fe3+ + ferroxamine minus Fe(3) => ferroxamine in the extracellular space. ferroxamine Fe3-loading reaction (spontaneous), spontaneous (no gene).
- 2 ferroxamine + Reduced FMN => 2 Fe2+ + 2 ferroxamine minus Fe(3) + FMN + 2 H+ in the cytosol. ferroxamine reductase, encoded by BWG_4060.
- 2 ferroxamine + Reduced riboflavin => 2 Fe2+ + 2 ferroxamine minus Fe(3) + 2 H+ + Riboflavin in the cytosol. ferroxamine reductase, encoded by BWG_4060.
- Hydrogen sulfide + 2 O2 => 2 H+ + Sulfate in the cytosol. Hydrogen sulfide oxidation, no gene assigned.
- ATP [cytosol] + H2O [cytosol] + Hg2+ [cytosol] => ADP [cytosol] + H+ [cytosol] + Hg2+ [periplasm] + Phosphate [cytosol]. Mercury (Hg+2) ABC transporter (periplasm), encoded by BWG_3160.
- H+ [periplasm] + Hg2+ [cytosol] => H+ [cytosol] + Hg2+ [periplasm]. mercury (Hg+2) transport out via proton antiport (periplasm), encoded by BWG_3584.
- 2 H+ [cytosol] + magnesium [periplasm] <=> 2 H+ [periplasm] + magnesium [cytosol]. magnesium (Mg+2) transport in/out via proton antiport (periplasm), no gene assigned.
- magnesium [periplasm] => magnesium [cytosol]. magnesium (+2) transport in via diffusion, encoded by BWG_3494.
- ATP [cytosol] + H2O [cytosol] + magnesium [periplasm] => ADP [cytosol] + H+ [cytosol] + magnesium [cytosol] + Phosphate [cytosol]. Magnesium (Mg+2) ABC transporter (ubtake, periplasm) (EC 3.6.3.2), encoded by BWG_3950.
- ATP [cytosol] + H2O [cytosol] + Molybdate [periplasm] => ADP [cytosol] + H+ [cytosol] + Molybdate [cytosol] + Phosphate [cytosol]. molybdate transport via ABC system (periplasm) (EC 3.6.3.29), encoded by (BWG_0615 and BWG_0616 and BWG_0617) or (BWG_2184 and BWG_2186 and BWG_2185 and BWG_3586) or (BWG_2184 and BWG_2187 and BWG_2186 and BWG_2185).
- Nitrous oxide [periplasm] <=> Nitrous oxide [cytosol]. nitrious oxide transport (diffusion), spontaneous (no gene).
- 3 H+ [periplasm] + 2 Sodium [cytosol] => 3 H+ [cytosol] + 2 Sodium [periplasm]. sodium proton antiporter (H:NA is 1.5) (periplasm), encoded by BWG_1011.
- 2 H+ [periplasm] + Sodium [cytosol] => 2 H+ [cytosol] + Sodium [periplasm]. sodium proton antiporter (H:NA is 2) (periplasm), encoded by BWG_0017.
- H+ [periplasm] + Sodium [cytosol] => H+ [cytosol] + Sodium [periplasm]. sodium transport out via proton antiport (cytoplasm to periplasm), encoded by BWG_0695 or BWG_1044.
- Ammonium [periplasm] <=> Ammonium [cytosol]. ammonia reversible transport (periplasm), encoded by BWG_0333 (can also be spontaneous).
- Nitric oxide [periplasm] <=> Nitric oxide [cytosol]. NO transport (diffusion), spontaneous (no gene).
- O2 [periplasm] <=> O2 [cytosol]. o2 transport via diffusion (periplasm), spontaneous (no gene).
- H+ [periplasm] + Phosphate [periplasm] <=> H+ [cytosol] + Phosphate [cytosol]. phosphate reversible transport via symport (periplasm), encoded by BWG_2705.
- ATP [cytosol] + H2O [cytosol] + Phosphate [periplasm] => ADP [cytosol] + H+ [cytosol] + 2 Phosphate [cytosol]. phosphate transport via ABC system (uptake, periplasm) (EC 3.6.3.27), encoded by BWG_3417 and BWG_3416 and BWG_3418 and BWG_3419.
- 2 H+ [periplasm] + Selenate [periplasm] => 2 H+ [cytosol] + Selenate [cytosol]. selenate transport via proton symport (periplasm), encoded by BWG_2184 and BWG_2187 and BWG_2186 and BWG_2185.
- Menaquinol 8 + Selenate => H2O + Menaquinone 8 + selenite in the cytosol. selenate reductase, encoded by BWG_1401 and BWG_1402 and BWG_1403 and BWG_1404.
- 4 Reduced glutathione + 2 H+ + selenite => Selenodiglutathione + Oxidized glutathione + 3 H2O in the cytosol. selenate glutathione reductase, no gene assigned.
- Selenodiglutathione + H+ + NADPH => Glutathiolselenolate + Reduced glutathione + NADP+ in the cytosol. selenate glutathione reductase II, no gene assigned.
- Glutathiolselenolate + NADPH => Reduced glutathione + NADP+ + Selenide in the cytosol. selenate glutathione reductase III, no gene assigned.
- arsenate + 2 Reduced glutathione => arsenite + Oxidized glutathione + H2O in the cytosol. arsenate reductase (EC 1.20.4.1), encoded by BWG_3193 and BWG_0912.
- H+ [periplasm] + selenite [periplasm] => H+ [cytosol] + selenite [cytosol]. selenite transport via proton symport (periplasm), encoded by BWG_2184 and BWG_2187 and BWG_2186 and BWG_2185.
- sulfur dioxide [periplasm] <=> sulfur dioxide [cytosol]. SO2 transport via diffusion (periplasm), spontaneous (no gene).
- H+ [periplasm] + Sulfate [periplasm] => H+ [cytosol] + Sulfate [cytosol]. sulfate transport in via proton symport (periplasm to cytoplasm), encoded by BWG_1031.
- ATP [cytosol] + H2O [cytosol] + Sulfate [periplasm] => ADP [cytosol] + H+ [cytosol] + Phosphate [cytosol] + Sulfate [cytosol]. sulfate transport via ABC system (periplasm) (EC 3.6.3.25), encoded by (BWG_2184 and BWG_2187 and BWG_2186 and BWG_2185) or (BWG_0615 and BWG_0616 and BWG_0617) or (BWG_2184 and BWG_2186 and BWG_2185 and BWG_3586).
- ATP [cytosol] + H2O [cytosol] + Thiosulfate [periplasm] => ADP [cytosol] + H+ [cytosol] + Phosphate [cytosol] + Thiosulfate [cytosol]. thiosulfate transport via ABC system (periplasm) (EC 3.6.3.25), encoded by (BWG_2184 and BWG_2187 and BWG_2186 and BWG_2185) or (BWG_2184 and BWG_2186 and BWG_2185 and BWG_3586).
- ATP [cytosol] + H2O [cytosol] + tungstate [periplasm] => ADP [cytosol] + H+ [cytosol] + Phosphate [cytosol] + tungstate [cytosol]. tungstate transport via ABC system (periplasm) (EC 3.6.3.55), encoded by BWG_0615 and BWG_0616 and BWG_0617.
- ATP [cytosol] + H2O [cytosol] + Salmochelin-S4-Fe-III [periplasm] => ADP [cytosol] + H+ [cytosol] + Phosphate [cytosol] + Salmochelin-S4-Fe-III [cytosol]. Salmochelin S4 Fe III transport via ABC system periplasm, encoded by BWG_0465 and BWG_0461 and BWG_0463 and BWG_0462.
- Fe3+ + Salmochelin-S4 => Salmochelin-S4-Fe-III in the extracellular space. Salmochelin S4 Fe III binding spontaneous, spontaneous (no gene).
- Fe3+ + Salmochelin-S2 => Salmochelin-S2-Fe-III in the extracellular space. Salmochelin s2 Fe III sequestration, spontaneous (no gene).
- ATP [cytosol] + H2O [cytosol] + Salmochelin-S2-Fe-III [periplasm] => ADP [cytosol] + H+ [cytosol] + Phosphate [cytosol] + Salmochelin-S2-Fe-III [cytosol]. Salmochelin s2 Fe III transport via ABC system periplasm, encoded by BWG_0465 and BWG_0461 and BWG_0463 and BWG_0462.
- ATP [cytosol] + Cadmium [cytosol] + H2O [cytosol] => ADP [cytosol] + Cadmium [periplasm] + H+ [cytosol] + Phosphate [cytosol]. Cadmium (Cd+2) ABC transporter (periplasm) (EC 3.6.3.3, 3.6.3.46), encoded by BWG_3160.
- Cadmium [periplasm] => Cadmium [cytosol]. cadmium (+2) transport in via permease (no H+), encoded by BWG_2752.
- Cadmium [cytosol] + H+ [periplasm] => Cadmium [periplasm] + H+ [cytosol]. cadmium (Cd+2) transport out via proton antiport (periplasm), encoded by BWG_3584 or BWG_0604.
- ATP [cytosol] + Co2+ [cytosol] + H2O [cytosol] => ADP [cytosol] + Co2+ [periplasm] + H+ [cytosol] + Phosphate [cytosol]. Cobalt (Co+2) ABC transporter (periplasm), encoded by BWG_3160.
- Co2+ [periplasm] => Co2+ [cytosol]. cobalt transport in via permease (no H+), encoded by BWG_2752 or BWG_3494.
- Co2+ [cytosol] + H+ [periplasm] => Co2+ [periplasm] + H+ [cytosol]. cobalt (Co+2) transport out via proton antiport (periplasm), encoded by BWG_0604 or BWG_3584.
- ATP [cytosol] + H2O [cytosol] + potassium [periplasm] => ADP [cytosol] + H+ [cytosol] + potassium [cytosol] + Phosphate [cytosol]. Potassium ABC transporter (periplasm) (EC 3.6.3.10, 3.6.3.12), encoded by BWG_0558 and BWG_0557 and BWG_0556.
- H+ [periplasm] + potassium [cytosol] => H+ [cytosol] + potassium [periplasm]. potassium transport out via proton antiport (periplasm), encoded by BWG_1044 or BWG_0695 or BWG_3042 or BWG_0045.
- H+ [periplasm] + potassium [periplasm] => H+ [cytosol] + potassium [cytosol]. potassium transport in via proton symport (periplasm), encoded by (BWG_1123 and BWG_2980 and BWG_3525) or BWG_1079 or (BWG_1123 and BWG_2980 and BWG_1197) or BWG_3438.
- H+ [periplasm] + Mn2+ [cytosol] => H+ [cytosol] + Mn2+ [periplasm]. manganese (Mn+2) transport out via proton antiport (periplasm), encoded by BWG_3584 or BWG_0604.
- Mn2+ [periplasm] => Mn2+ [cytosol]. manganese transport in via permease (no H+), encoded by BWG_2752.
- ATP [cytosol] + H2O [cytosol] + nickel [cytosol] => ADP [cytosol] + H+ [cytosol] + nickel [periplasm] + Phosphate [cytosol]. Nickle (Ni+2) ABC transporter (periplasm) (EC 3.6.3.24), encoded by BWG_3160.
- nickel [periplasm] => nickel [cytosol]. nickel (+2) transport in via permease (no H+), encoded by BWG_3494.
- H+ [periplasm] + nickel [cytosol] => H+ [cytosol] + nickel [periplasm]. nickle (Ni+2) transport out via proton antiport (periplasm), encoded by BWG_3584 or BWG_0604.
- ATP [cytosol] + H2O [cytosol] + nickel [periplasm] => ADP [cytosol] + H+ [cytosol] + nickel [cytosol] + Phosphate [cytosol]. nickel transport via ABC system (uptake, periplasm) (EC 3.6.3.24), encoded by (BWG_3167 and BWG_3168 and BWG_3169 and BWG_3170 and BWG_3171) or BWG_3950.
- H+ [periplasm] + Nitrite [periplasm] <=> H+ [cytosol] + Nitrite [cytosol]. nitrite transport in via proton symport, reversible (periplasm), encoded by BWG_3059 or BWG_1051.
- Nitrite [cytosol] + Nitrate [periplasm] => Nitrite [periplasm] + Nitrate [cytosol]. nitrate transport in via nitrite antiport (periplasm), encoded by BWG_1051.
- ATP [cytosol] + H2O [cytosol] + Zinc [cytosol] => ADP [cytosol] + H+ [cytosol] + Phosphate [cytosol] + Zinc [periplasm]. Zinc (Zn+2) ABC transporter, efflux (periplasm) (EC 3.6.3.5), encoded by BWG_3160.
- Zinc [periplasm] => Zinc [cytosol]. zinc transport in via permease (no H+), encoded by BWG_2752.
- H+ [periplasm] + Zinc [cytosol] => H+ [cytosol] + Zinc [periplasm]. zinc (Zn+2) transport out via proton antiport (periplasm), encoded by BWG_3584 or BWG_0604.
- ATP [cytosol] + H2O [cytosol] + Zinc [periplasm] => ADP [cytosol] + H+ [cytosol] + Phosphate [cytosol] + Zinc [cytosol]. zinc (Zn+2) transport via ABC system (periplasm) (EC 3.6.3.5), encoded by BWG_1671 and BWG_1673 and BWG_1672.